Carotenoid biosynthesis in Sulfolobus acidocaldarius (strain ATCC 33909 / DSM 639 / JCM 8929 / NBRC 15157 / NCIMB 11770)
Subsystem of Path2Models BMID000000141484, a genome-scale metabolic model of Sulfolobus acidocaldarius (strain ATCC 33909 / DSM 639 / JCM 8929 / NBRC 15157 / NCIMB 11770). It holds 17 reactions and 5 genes.
The model assigns no subsystems; reactions are grouped by the KEGG pathway of their KEGG reaction, so a group may be only a fragment of its pathway. Arrows are two-way because the pipeline did not curate directions.

1. alpha-cryptoxanthin,NADH:oxygen 3-oxidoreductase, EC 1.14.13.129
   H2O + lutein + NAD(+) ⇌ H(+) + NADH(2-) + alpha-cryptoxanthin + dioxygen  (intracellular)
   Genes: SACI_RS08280 [Saci_1733]

2. echinenone,NADH:oxygen 3'-oxidoreductase, EC 1.14.13.129
   H2O + 3'-hydroxyechinenone + NAD(+) ⇌ H(+) + NADH(2-) + echinenone + dioxygen  (intracellular)
   Genes: SACI_RS08280 [Saci_1733]

3. echinenone,NADH:oxygen 3-oxidoreductase, EC 1.14.13.129
   H2O + 3-hydroxyechinenone + NAD(+) ⇌ H(+) + NADH(2-) + echinenone + dioxygen  (intracellular)
   Genes: SACI_RS08280 [Saci_1733]

4. canthaxanthin,NADH:oxygen 3-oxidoreductase, EC 1.14.13.129
   H2O + adonirubin + NAD(+) ⇌ H(+) + NADH(2-) + canthaxanthin + dioxygen  (intracellular)
   Genes: SACI_RS08280 [Saci_1733]

5. phoenicoxanthin,NADH:oxygen 3'-oxidoreductase, EC 1.14.13.129
   H2O + astaxanthin + NAD(+) ⇌ H(+) + NADH(2-) + adonirubin + dioxygen  (intracellular)
   Genes: SACI_RS08280 [Saci_1733]

6. 3'-hydroxyechinenone,NADH:oxygen 3-oxidoreductase, EC 1.14.13.129
   H2O + adonixanthin + NAD(+) ⇌ H(+) + NADH(2-) + 3'-hydroxyechinenone + dioxygen  (intracellular)
   Genes: SACI_RS08280 [Saci_1733]

7. 3-hydroxyechinenone,NADH:oxygen 3'-oxidoreductase, EC 1.14.13.129
   H2O + adonixanthin + NAD(+) ⇌ H(+) + NADH(2-) + dioxygen + 3-hydroxyechinenone  (intracellular)
   Genes: SACI_RS08280 [Saci_1733]

8. beta-cryptoxanthin,NADH:oxygen 3'-oxidoreductase, EC 1.14.13.129
   H2O + zeaxanthin + NAD(+) ⇌ H(+) + NADH(2-) + beta-cryptoxanthin + dioxygen  (intracellular)
   Genes: SACI_RS08280 [Saci_1733] or MetaCyc_GH9J_1702_MONOMER

9. beta-carotene,NADH:oxygen 3-oxidoreductase, EC 1.14.13.129
   beta-cryptoxanthin + H2O + NAD(+) ⇌ H(+) + NADH(2-) + dioxygen + all-trans-beta-carotene  (intracellular)
   Genes: SACI_RS08280 [Saci_1733]

10. alpha-carotene,NADH:oxygen 3-oxidoreductase, EC 1.14.13.129
   H2O + NAD(+) + zeinoxanthin ⇌ H(+) + NADH(2-) + alpha-carotene + dioxygen  (intracellular)
   Genes: SACI_RS08280 [Saci_1733]

11. Neurosporene, hydrogen-donor:oxygen oxidoreductase, EC 1.3.5.6, 1.3.99.26, 1.3.99.30, 1.3.99.31
   2 H2O + lycopene + an oxidized electron acceptor ⇌ AH2 + dioxygen + neurosporene  (intracellular)
   Genes: SACI_RS08275 [Saci_1732]

12. 15-cis-phytoene:acceptor oxidoreductase, EC 1.3.99.-, 1.3.99.28, 1.3.99.29, 1.3.99.30, 1.3.99.31
   15-cis-phytoene + an oxidized electron acceptor ⇌ all-trans-phytofluene + AH2  (intracellular)
   Genes: SACI_RS08275 [Saci_1732]

13. 15-cis-phytoene:acceptor oxidoreductase, EC 1.3.5.5, 1.3.99.-, 1.3.99.28, 1.3.99.29, 1.3.99.30, 1.3.99.31
   all-trans-zeta-carotene + AH2 ⇌ all-trans-phytofluene + an oxidized electron acceptor  (intracellular)
   Genes: SACI_RS08275 [Saci_1732]

14. zeta-Carotene, hydrogen-donor:oxygen oxidoreductase, EC 1.3.5.6, 1.3.99.26, 1.3.99.28, 1.3.99.30, 1.3.99.31
   2 H2O + an oxidized electron acceptor + neurosporene ⇌ all-trans-zeta-carotene + AH2 + dioxygen  (intracellular)
   Genes: SACI_RS08275 [Saci_1732]

15. Geranylgeranyl-diphosphate:geranylgeranyl-diphosphate geranylgeranyltransferase, EC 2.5.1.32, 2.5.1.99
   2 Geranylgeranyl diphosphate ⇌ diphosphate(3-) + (1R,2R,3R)-prephytoene diphosphate  (intracellular)
   Genes: SACI_RS08285 [Saci_1734]

16. prephytoene diphosphate:geranylgeranyl-diphosphate geranylgeranyltransferase, EC 2.5.1.32
   diphosphate(3-) + 15-cis-phytoene ⇌ (1R,2R,3R)-prephytoene diphosphate  (intracellular)
   Genes: SACI_RS08285 [Saci_1734] or MetaCyc_GH9J_1703_MONOMER

17. prephytoene diphosphate:geranylgeranyl-diphosphate geranylgeranyltransferase, EC 2.5.1.32, 2.5.1.99
   diphosphate(3-) + all-trans-phytoene ⇌ (1R,2R,3R)-prephytoene diphosphate  (intracellular)
   Genes: SACI_RS08285 [Saci_1734] or MetaCyc_GH9J_1703_MONOMER